One subsystem of AAA027M14 (celawson87/reverseEcology), a genome-scale metabolic model of an organism or community that the file does not name: 19 reactions and 34 genes.
The model file names no subsystems; reactions are grouped by the subsystem or pathway that their identifiers have in BiGG, VMH, KEGG or MetaCyc, so a group may be only a fragment of its pathway.

- H2O [cytosol] + ATP [cytosol] + L-Valine [extracellular] -> ADP [cytosol] + Phosphate [cytosol] + H+ [cytosol] + L-Valine [cytosol]. L-Valine-ABC transport (EC 3.6.3.22), encoded by AAA027M14_CDS_801 or AAA027M14_CDS_802 or AAA027M14_CDS_800.
- NADH [cytosol] + NADP [cytosol] + 2 H+ [extracellular] <-> NAD [cytosol] + NADPH [cytosol] + 2 H+ [cytosol]. NAD(P) transhydrogenase (EC 1.6.1.1), encoded by AAA027M14_CDS_352 and (AAA027M14_CDS_354 or AAA027M14_CDS_353).
- H2O [cytosol] + ATP [cytosol] + Phosphate [extracellular] <-> ADP [cytosol] + 2 Phosphate [cytosol] + H+ [cytosol]. Orthophosphate-ABC transport (EC 3.6.3.27, 3.A.1.7.-, 7.3.2.1), encoded by AAA027M14_CDS_275 and AAA027M14_CDS_273 and AAA027M14_CDS_274 and AAA027M14_CDS_276.
- H2O [cytosol] + ATP [cytosol] + Sulfate [extracellular] -> ADP [cytosol] + Phosphate [cytosol] + Sulfate [cytosol] + H+ [cytosol]. Sulfate-ABC transport (EC 3.6.3.25), encoded by AAA027M14_CDS_13.
- NADH [cytosol] + 4.5 H+ [cytosol] + Ubiquinone-8 [cytosol] <-> NAD [cytosol] + 3.5 H+ [extracellular] + Ubiquinol-8 [cytosol]. NADH dehydrogenase (ubiquinone-8 & 3.5 protons) (EC 1.6.5.3), encoded by AAA027M14_CDS_140 and AAA027M14_CDS_141 and AAA027M14_CDS_139 and AAA027M14_CDS_143 and AAA027M14_CDS_134 and AAA027M14_CDS_137 and AAA027M14_CDS_131 and AAA027M14_CDS_138 and AAA027M14_CDS_142 and AAA027M14_CDS_135 and AAA027M14_CDS_136 and AAA027M14_CDS_132 and AAA027M14_CDS_130 and AAA027M14_CDS_133.
- H2O [cytosol] + ATP [cytosol] + Spermidine [extracellular] -> ADP [cytosol] + Phosphate [cytosol] + H+ [cytosol] + Spermidine [cytosol]. Spermidine-ABC transport (EC 3.6.3.31), encoded by unknown gene and AAA027M14_CDS_640 and AAA027M14_CDS_639 and unknown genes and (AAA027M14_CDS_634 or AAA027M14_CDS_638).
- H2O [cytosol] + ATP [cytosol] + Glycerol-3-phosphate [extracellular] -> ADP [cytosol] + Phosphate [cytosol] + H+ [cytosol] + Glycerol-3-phosphate [cytosol]. sn-Glycerol ABC transport (EC 3.6.3.20, 7.6.2.j), encoded by AAA027M14_CDS_175.
- H2O [cytosol] + ATP [cytosol] + L-Isoleucine [extracellular] -> ADP [cytosol] + Phosphate [cytosol] + H+ [cytosol] + L-Isoleucine [cytosol]. L-Isoleucine-ABC transport (EC 3.6.3.22), encoded by AAA027M14_CDS_801 or AAA027M14_CDS_800 or AAA027M14_CDS_802.
- H2O [cytosol] + ATP [cytosol] + D-Glucose [extracellular] -> ADP [cytosol] + Phosphate [cytosol] + D-Glucose [cytosol] + H+ [cytosol]. D-Glucose-ABC transport (EC 7.5.2.-), encoded by unknown genes and AAA027M14_CDS_527.
- H2O [cytosol] + ATP [cytosol] + L-Arabinose [extracellular] -> ADP [cytosol] + Phosphate [cytosol] + H+ [cytosol] + L-Arabinose [cytosol]. L-Arabinose-ABC transport, encoded by unknown genes and AAA027M14_CDS_527.
- H2O [cytosol] + ATP [cytosol] + L-Leucine [extracellular] -> ADP [cytosol] + Phosphate [cytosol] + H+ [cytosol] + L-Leucine [cytosol]. L-Leucine-ABC transport (EC 3.6.3.22), encoded by AAA027M14_CDS_801 or AAA027M14_CDS_800 or AAA027M14_CDS_802.
- H+ [extracellular] + HYXN [extracellular] <-> H+ [cytosol] + HYXN [cytosol]. Hypoxanthine ion-coupled transport, encoded by AAA027M14_CDS_623.
- H2O [cytosol] + ATP [cytosol] + BIOT [extracellular] -> ADP [cytosol] + Phosphate [cytosol] + H+ [cytosol] + BIOT [cytosol]. Biotin ABC transporter, encoded by AAA027M14_CDS_128.
- H+ [extracellular] + Cytosine [extracellular] <-> H+ [cytosol] + Cytosine [cytosol]. cytosine transport in via proton symport, encoded by AAA027M14_CDS_35.
- H+ [extracellular] + Thiamin [extracellular] <-> H+ [cytosol] + Thiamin [cytosol]. Thiamine transport in via proton symport, encoded by AAA027M14_CDS_35.
- H+ [extracellular] + Uracil [extracellular] <-> H+ [cytosol] + Uracil [cytosol]. Uracil ion-coupled transport (EC 2.A.40.-.-), encoded by AAA027M14_CDS_35.
- H2O [cytosol] + ATP [cytosol] + Maltose [extracellular] -> ADP [cytosol] + Phosphate [cytosol] + H+ [cytosol] + Maltose [cytosol]. Maltose-ABC transport (EC 3.6.3.18, 3.6.3.19, 3.A.1.1.-), encoded by unknown genes and AAA027M14_CDS_527.
- H2O [cytosol] + ATP [cytosol] + Putrescine [extracellular] -> ADP [cytosol] + Phosphate [cytosol] + H+ [cytosol] + Putrescine [cytosol]. Putrescine-ABC transport (EC 3.6.3.31), encoded by unknown gene and AAA027M14_CDS_640 and AAA027M14_CDS_639 and unknown genes and (AAA027M14_CDS_634 or AAA027M14_CDS_638).
- H+ [extracellular] + Allantoin [extracellular] <-> H+ [cytosol] + Allantoin [cytosol]. allantoin transport in via proton symport, encoded by AAA027M14_CDS_35.

Subsystem: Transport